Lipoic acid metabolism in an organism or community that the file does not name
Subsystem of 1496.5990.PATRIC.KEGGprot.bhi (csbl/cdifficile_diet_interactions), a genome-scale metabolic model of an organism or community that the file does not name. It holds 3 reactions and 4 genes.
The model file names no subsystems; reactions are grouped by the subsystem or pathway that their identifiers have in BiGG, VMH, KEGG or MetaCyc, so a group may be only a fragment of its pathway.
The model names genes by KEGG entries, such as cdf:CD630_00460. These are probably homologs, not this organism's own genes.

1. ATP:lipoate adenylyltransferase (rxn15699_c), EC 2.7.7.63
   ATP + (R)-Lipoic acid -> PPi + Lipoyl-AMP  (cytosol)
   Genes: cdf:CD630_00460 or cdf:CD630_16540 or cdf:CD630_07330

2. rxn07585 (rxn07585_c), EC 2.7.7.63
   Lipoyl-AMP + Apoprotein <-> Protein N6-(lipoyl)lysine + AMP + 2 H+  (cytosol)
   Genes: cdf:CD630_00460 or cdf:CD630_16540 or cdf:CD630_07330

3. octanoyl-[acp]:protein N6-octanoyltransferase (rxn07580_c), EC 2.3.1.181
   Octanoyl-ACP + Apoprotein <-> Protein N6-(octanoyl)lysine + H+ + ACP  (cytosol)
   Genes: bdo:EL88_08185

Genes: cdf:CD630_00460, cdf:CD630_16540, cdf:CD630_07330, bdo:EL88_08185